Flagellar assembly - Serratia fonticola DSM 4576
KEGG pathway sfw02040
Organism: Serratia fonticola DSM 4576 (Prokaryotes > Bacteria > Enterobacteria > Serratia)
Projected from a reference pathway through KEGG orthologs, so not all of it need apply to this organism.
Class: Cellular Processes > Cell motility

Genes
- WN53_23855: flagellar hook-basal body protein FliE [K02408]
- WN53_23860: flagellar M-ring protein FliF [K02409]
- fliG (WN53_23865): flagellar motor switch protein G [K02410]
- fliH (WN53_23870): flagellar assembly protein H [K02411]
- fliI (WN53_23875): ATP synthase [K02412; EC 7.4.2.8]
- fliJ (WN53_23880): flagellar biosynthesis chaperone [K02413]
- WN53_23885: hypothetical protein [K02414]
- fliL (WN53_23890): flagellar basal body-associated protein FliL [K02415]
- fliM (WN53_23895): flagellar motor switch protein FliM [K02416]
- fliN (WN53_23900): flagellar motor switch protein FliN [K02417]
- WN53_23905: flagellar assembly protein FliO [K02418]
- fliP (WN53_23910): flagellar biosynthesis protein flip [K02419]
- fliQ (WN53_23915): flagellar biosynthesis protein FliQ [K02420]
- fliR (WN53_23920): flagellar biosynthesis protein FliR [K02421]
- WN53_24005: flagellar protein flhE [K03516]
- WN53_24010: flagellar biosynthesis protein FlhA [K02400]
- flhB (WN53_24015): flagellar biosynthesis protein FlhB [K02401]
- WN53_23980: flagellar basal body P-ring biosynthesis protein FlgA [K02386]
- WN53_23975: flagellar biosynthesis protein FlgB [K02387]
- flgC (WN53_23970): flagellar basal body rod protein FlgC [K02388]
- flgD (WN53_23965): flagellar basal body rod modification protein [K02389]
- flgE (WN53_23960): flagellar hook protein FlgE [K02390]
- flgF (WN53_23955): flagellar basal body rod protein FlgF [K02391]
- flgG (WN53_23950): flagellar basal body rod protein FlgG [K02392]
- WN53_23945: flagellar L-ring protein FlgH [K02393]
- flgI (WN53_23940): flagellar basal body P-ring biosynthesis protein FlgA [K02394]
- flgJ (WN53_23935): flagellar rod assembly protein FlgJ [K02395]
- flgK (WN53_23930): flagellar hook protein FlgK [K02396]
- flgL (WN53_23925): flagellar hook protein FlgL [K02397]
- WN53_23825: flagellin [K02406]
- WN53_23830: flagellar hook protein FliD [K02407]
- fliS (WN53_23835): flagellar protein FliS [K02422]
- WN53_23840: flagellar biosynthesis protein FliT [K02423]
- WN53_24065: flagellar motor protein MotA [K02556]
- motB (WN53_24060): flagellar motor protein MotB [K02557]
- WN53_23985: flagellar biosynthesis anti-sigma factor FlgM [K02398]
- WN53_23990: flagellar biosynthesis protein FlgN [K02399]
- WN53_23805: cystine transporter subunit [K02424]
- WN53_23815: flagellar biosynthesis protein FliZ [K02425]
- WN53_04395: RNA polymerase sigma factor RpoD [K03086]
- WN53_24075: transcriptional regulator [K02403]
- WN53_24070: transcriptional regulator [K02402]
- WN53_04820: RNA polymerase factor sigma-54 [K03092]
- fliA (WN53_23820): flagellar biosynthesis sigma factor [K02405]
